37326.9 (emmamglass/ProbioticsAndWomensHealth): Cyanoamino acid metabolism
Organism: Nocardia brasiliensis
6 reactions and 14 genes.
The model file names no subsystems; reactions are grouped by the subsystem or pathway that their identifiers have in BiGG, VMH, KEGG or MetaCyc, so a group may be only a fragment of its pathway.
Gene identifiers with a prefix, such as noz:DMB37_15270, appear to be sequence matches in KEGG and can belong to other species.

1. (R)-Prunasin beta-D-glucohydrolase, EC 3.2.1.118
   H2O + (R)-Prunasin <-> Mandelonitrile + ALPHA-D-GLUCOSE  (cytosol)
   Genes: noz:DMB37_15270 or mfol:DXT68_14260 or nbr:O3I_041520 or nbr:O3I_001625 or now:GBF35_11770 or nbr:O3I_020315 or cgo:Corgl_0316

2. amygdalin beta-glucosidase, EC 3.2.1.117
   (R)-Prunasin + ALPHA-D-GLUCOSE <-> (R)-Amygdalin + H2O  (cytosol)
   Genes: noz:DMB37_15270 or mfol:DXT68_14260 or nbr:O3I_041520 or nbr:O3I_001625 or now:GBF35_11770 or nbr:O3I_020315 or cgo:Corgl_0316

3. (5-Glutamyl)-peptide:amino-acid 5-glutamyltransferase, EC 2.3.2.2
   L-3-Cyanoalanine + L-Glutamate <-> gamma-Glutamyl-beta-cyanoalanine + H2O  (cytosol)
   Genes: nbr:O3I_013190 or nbr:O3I_021225 or nbr:O3I_028090 or amd:AMED_0106 or hpaz:K756_11830

4. Formamidase, EC 3.5.1.49
   Formamide + H2O -> NH3 + Formate  (cytosol)
   Genes: nbr:O3I_035350

5. alpha-Aminopropiononitrile aminohydrolase, EC 3.5.5.1
   alpha-Aminopropiononitrile + 2 H2O + H+ <-> NH3 + D-Alanine  (cytosol)
   Genes: nbr:O3I_007265

6. gamma-Amino-gamma-cyanobutanoate aminohydrolase, EC 3.5.5.1
   4-Amino-4-cyanobutanoic acid + 2 H2O <-> NH3 + D-Glutamate  (cytosol)
   Genes: nbr:O3I_007265

Genes: noz:DMB37_15270, mfol:DXT68_14260, nbr:O3I_041520, nbr:O3I_001625, now:GBF35_11770, nbr:O3I_020315, cgo:Corgl_0316, nbr:O3I_013190, nbr:O3I_021225, nbr:O3I_028090, amd:AMED_0106, hpaz:K756_11830, nbr:O3I_035350, nbr:O3I_007265